Pyruvate metabolism in Senegalimassilia anaerobia (metagenomic species pangenome msp_1009)
Subsystem of Gut microbiome atlas model msp_1009, a genome-scale metabolic model of Senegalimassilia anaerobia (metagenomic species pangenome msp_1009). It holds 10 reactions.
The model file names no subsystems; reactions are grouped by the subsystem or pathway that their identifiers have in BiGG, VMH, KEGG or MetaCyc, so a group may be only a fragment of its pathway.

1. (S)-Malate:NADP+ oxidoreductase(oxaloacetate-decarboxylating) (rxn00159), EC 1.1.1.38, 1.1.1.39, 1.1.1.40, 4.1.1.3
   NAD + L-Malate <-> NADH + CO2 + Pyruvate  (cytosol)

2. ATP:pyruvate,water phosphotransferase (rxn00147), EC 2.7.9.2
   H2O + ATP + Pyruvate -> Phosphate + AMP + Phosphoenolpyruvate + H+  (cytosol)

3. ATP:pyruvate,orthophosphate phosphotransferase (rxn00151), EC 2.7.9.1
   PPi + AMP + Phosphoenolpyruvate -> ATP + Phosphate + Pyruvate + H+  (cytosol)

4. (S)-Malate:NADP+ oxidoreductase(oxaloacetate-decarboxylating) (rxn00161), EC 1.1.1.38, 1.1.1.39, 1.1.1.40, 4.1.1.3
   NADP + L-Malate <-> NADPH + CO2 + Pyruvate  (cytosol)

5. NTP:pyruvate O2-phosphotransferase (rxn01667), EC 2.7.1.40
   Phosphoenolpyruvate + NDP -> Pyruvate + NTP  (cytosol)

6. Oxaloacetate carboxy-lyase (rxn00162), EC 4.1.1.3
   Oxaloacetate + H+ -> CO2 + Pyruvate  (cytosol)

7. Acetyl adenylate:CoA ligase (AMP-forming) (rxn00176), EC 6.2.1.1
   CoA + Acetyl adenylate -> AMP + Acetyl-CoA  (cytosol)

8. Acetate:CoA ligase (AMP-forming) (rxn00226), EC 6.2.1.1
   PPi + Acetyl adenylate -> ATP + Acetate + H+  (cytosol)

9. S-(2-Hydroxyacyl)glutathione hydrolase (rxn01274), EC 3.1.2.6
   H2O + (R)-S-Lactoylglutathione -> GSH + H+ + D-Lactate  (cytosol)

10. (R)-S-Lactoylglutathione methylglyoxal-lyase (isomerizing) (rxn01834), EC 4.4.1.5
   (R)-S-Lactoylglutathione -> GSH + 2-Oxopropanal  (cytosol)